# Phospholipid Biosynthesis CL(18:1(9Z)/14:0/18:1(9Z)/14:0) (SMP0001515, PW001500)

Organism: Escherichia coli
Category: Metabolite Pathway / Metabolic

## Summary
Phospholipids are membrane components in E. coli. The major phospholipids of E. coli are phosphatidylethanolamine, phosphatidylglycerol, and cardiolipin. All phospholipids contain sn-glycerol-3-phosphate esterified with fatty acids at the sn-1 and sn-2 positions. The reaction starts from a glycerone phosphate (dihydroxyacetone phosphate) produced in glycolysis. The glycerone phosphate is transformed into an sn-glycerol 3-phosphate (glycerol 3 phosphate) by NADPH-driven glycerol-3-phosphate dehydrogenase. sn-Glycerol 3-phosphate is transformed to a 1-acyl-sn-glycerol 3-phosphate (lysophosphatidic acid). This can be achieved by an sn-glycerol-3-phosphate acyltransferase that interacts either with a long-chain acyl-CoA or with an acyl-[acp]. The 1-acyl-sn-glycerol 3-phosphate is transformed into a 1,2-diacyl-sn-glycerol 3-phosphate (phosphatidic acid) through a 1-acylglycerol-3-phosphate O-acyltransferase. This compound is then converted into a CPD-diacylglycerol through a CTP phosphatidate cytididyltransferase. CPD-diacylglycerol can be transformed either into an L-1-phosphatidylserine or an L-1-phosphatidylglycerol-phosphate through a phosphatidylserine synthase or a phosphatidylglycerophosphate synthase, respectively. The L-1-phosphatidylserine transforms into L-1-phosphatidylethanolamine through a phosphatidylserine decarboxylase. On the other hand, L-1-phosphatidylglycerol-phosphate gets transformed into an L-1-phosphatidyl-glycerol through a phosphatidylglycerophosphatase. These 2 products combine to produce a cardiolipin and an ethanolamine. The L-1 phosphatidyl-glycerol can also interact with cardiolipin synthase resulting in a glycerol and a cardiolipin.

## Proteins
1-acyl-sn-glycerol-3-phosphate acyltransferase (plsC, P26647); Glycerol-3-phosphate dehydrogenase [NAD(P)+] (gpsA, P0A6S7); Phosphatidylglycerophosphatase A (pgpA, P18200); CDP-diacylglycerol--serine O-phosphatidyltransferase (pssA, P23830); Acyl carrier protein (acpP, P0A6A8); Glycerol-3-phosphate acyltransferase (plsB, P0A7A7); CDP-diacylglycerol--glycerol-3-phosphate 3-phosphatidyltransferase (pgsA, P0ABF8); cardiolipin synthase c (clsC, P75919); Phosphatidate cytidylyltransferase (cdsA, P0ABG1); Phosphatidylserine decarboxylase proenzyme (psd, P0A8K1); Phosphatidylglycerophosphatase B (pgpB, P0A924)

## Metabolites
CDP-DG(19:1(9Z)/18:1(9Z)); CL(18:1(9Z)/14:0/18:1(9Z)/14:0); Carbon dioxide; Coenzyme A; Cytidine monophosphate; Cytidine triphosphate; DG(19:1(9Z)/18:1(9Z)/0:0); Dihydroxyacetone phosphate; Ethanolamine; Glycerol 3-phosphate; Hydrogen Ion; L-Serine; LPA(18:1(9Z)/0:0); NADP; NADPH; Octadecenoyl-CoA (N-C18:1CoA); PE(14:0/14:0); PG(18:1(9Z)/18:1(9Z)); PGP(18:1(9Z)/18:1(9Z)); PS(14:0/14:0); PS(19:iso/18:1(9Z)); Phosphate; Pyrophosphate; Stearoyl-CoA; Water

## Steps
1. Dihydroxyacetone phosphate + Hydrogen Ion + NADPH => NADP + Glycerol 3-phosphate; catalysed by glycerol-3-phosphate dehydrogenase (aerobic) (gpsA); EC 1.1.1.94
2. Acyl carrier protein (acpP) + Glycerol 3-phosphate => Acyl carrier protein (acpP) + LPA(18:1(9Z)/0:0); catalysed by Glycerol-3-phosphate acyltransferase (plsB)
3. LPA(18:1(9Z)/0:0) + Stearoyl-CoA => Coenzyme A + DG(19:1(9Z)/18:1(9Z)/0:0); catalysed by 1-acyl-sn-glycerol-3-phosphate acyltransferase (plsC)
4. Cytidine triphosphate + Hydrogen Ion + DG(19:1(9Z)/18:1(9Z)/0:0) => CDP-DG(19:1(9Z)/18:1(9Z)) + Pyrophosphate; catalysed by Phosphatidate cytidylyltransferase (cdsA)
5. CDP-DG(19:1(9Z)/18:1(9Z)) + Glycerol 3-phosphate => Cytidine monophosphate + Hydrogen Ion + PGP(18:1(9Z)/18:1(9Z)); catalysed by CDP-diacylglycerol--glycerol-3-phosphate 3-phosphatidyltransferase (pgsA)
6. Water + PGP(18:1(9Z)/18:1(9Z)) => PG(18:1(9Z)/18:1(9Z)) + Phosphate; catalysed by phosphatidylglycerophosphatase (pgpB, pgpA)
7. CDP-DG(19:1(9Z)/18:1(9Z)) + L-Serine => Cytidine monophosphate + Hydrogen Ion + PS(19:iso/18:1(9Z)); catalysed by CDP-diacylglycerol--serine O-phosphatidyltransferase (pssA)
8. Acyl carrier protein (acpP) + LPA(18:1(9Z)/0:0) => Acyl carrier protein (acpP) + DG(19:1(9Z)/18:1(9Z)/0:0); catalysed by 1-acyl-sn-glycerol-3-phosphate acyltransferase (plsC)
9. Octadecenoyl-CoA (N-C18:1CoA) + Glycerol 3-phosphate => Coenzyme A + LPA(18:1(9Z)/0:0); catalysed by Glycerol-3-phosphate acyltransferase (plsB)
10. PS(14:0/14:0) + Hydrogen Ion => Carbon dioxide + PE(14:0/14:0); catalysed by Phosphatidylserine decarboxylase proenzyme (psd); EC 4.1.1.65
11. PG(18:1(9Z)/18:1(9Z)) + PE(14:0/14:0) => Ethanolamine + CL(18:1(9Z)/14:0/18:1(9Z)/14:0); catalysed by cardiolipin synthase c (clsC)

## Linked pathways
glycolysis and pyruvate dehydrogenase (SMP00807)

## References
PMID 26443744, PMID 8041620, PMID 9278503, PMID 16738553, PMID 10074094, PMID 6251087, PMID 6997313, PMID 1557036, PMID 2995358, PMID 2002065, PMID 9205837, PMID 3042771, PMID 7610040, PMID 3003065, PMID 8195097, PMID 9097040, PMID 2846511, PMID 8940025